Onthocola_B_stercoravium_corn_gapFilled_adapted (ParkinsonLab/Chicken_microbiome): heterolactic fermentation
Organism: an organism or community that the file does not name
16 reactions and 8 genes.

reaction | equation | compartment | EC | gene rule | PMID
rxn00459_c0: 2-phospho-D-glycerate hydro-lyase (phosphoenolpyruvate-forming) | 2-Phospho-D-glycerate <=> H2O + Phosphoenolpyruvate | cytosol | 4.2.1.11 | k141_175_6010_7230 | -
rxn00148_c0: ATP:pyruvate 2-O-phosphotransferase | H+ + ADP + Phosphoenolpyruvate => ATP + Pyruvate | cytosol | 2.7.1.40 | k141_41_3096_1699 | -
rxn00499_c0: (S)-Lactate:NAD+ oxidoreductase | NAD + L-Lactate <=> H+ + Pyruvate + NADH | cytosol | 1.1.1.27 | k141_118_649_1551 or k141_86_2759_1875 | -
rxn00304_c0: GTP:pyruvate 2-O-phosphotransferase | H+ + Phosphoenolpyruvate + GDP => Pyruvate + GTP | cytosol | 2.7.1.40 | k141_41_3096_1699 | -
rxn00411_c0: CTP:pyruvate 2-O-phosphotransferase | H+ + Phosphoenolpyruvate + CDP => Pyruvate + CTP | cytosol | 2.7.1.40 | k141_41_3096_1699 | -
rxn00460_c0: UTP:pyruvate 2-O-phosphotransferase | H+ + Phosphoenolpyruvate + UDP => Pyruvate + UTP | cytosol | 2.7.1.40 | k141_41_3096_1699 | -
rxn00517_c0: ITP:pyruvate 2-O-phosphotransferase | H+ + Phosphoenolpyruvate + IDP => Pyruvate + ITP | cytosol | 2.7.1.40 | k141_41_3096_1699 | -
rxn00840_c0: dATP:pyruvate 2-O-phosphotransferase | H+ + Phosphoenolpyruvate + dADP => Pyruvate + dATP | cytosol | 2.7.1.40 | k141_41_3096_1699 | -
rxn01354_c0: dGTP:pyruvate 2-O-phosphotransferase | H+ + Phosphoenolpyruvate + dGDP => Pyruvate + dGTP | cytosol | 2.7.1.40 | k141_41_3096_1699 | -
rxn01667_c0: NTP:pyruvate O2-phosphotransferase | H+ + Phosphoenolpyruvate + NDP => Pyruvate + NTP | cytosol | 2.7.1.40 | k141_41_3096_1699 | -
rxn00763_c0: Glycerol:NAD+ oxidoreductase | NAD + Glycerol <=> H+ + NADH + D-Glyceraldehyde | cytosol | 1.1.1.21, 1.1.1.139 | k141_211_1908_2672 | -
rxn00781_c0: D-Glyceraldehyde-3-phosphate:NAD+ oxidoreductase(phosphorylating) | Phosphate + NAD + Glyceraldehyde3-phosphate <=> H+ + NADH + 1,3-Bisphospho-D-glycerate | cytosol | 1.2.1.12 | k141_144_12249_11311 | -
rxn01104_c0: 2,3-bisphospho-D-glycerate 2-phosphohydrolase | H2O + DPG => Phosphate + 2 H+ + 3-Phosphoglycerate | cytosol | 5.4.2.11, 3.1.3.13 | k141_251_910_218 | -
rxn01106_c0: 2-Phospho-D-glycerate 2,3-phosphomutase | 2-Phospho-D-glycerate <=> 3-Phosphoglycerate | cytosol | 5.4.2.12 | k141_251_910_218 or k141_46_2356_896 | -
rxn02228_c0: 3-Mercaptolactate:NAD+ oxidoreductase | NAD + 3-Mercaptolactate <=> H+ + NADH + Mercaptopyruvate | cytosol | 1.1.1.27 | k141_118_649_1551 or k141_86_2759_1875 | -
rxn02936_c0: 3-Phospho-D-erythronate hydro-lyase | 3-Phospho-D-erythronate <=> H2O + Phosphoenol-4-deoxy-3-tetrulosonate | cytosol | 4.2.1.11 | k141_175_6010_7230 | -

Genes: k141_41_3096_1699, k141_175_6010_7230, k141_118_649_1551, k141_86_2759_1875, k141_211_1908_2672, k141_144_12249_11311, k141_251_910_218, k141_46_2356_896